Salmonella_typhimurium_LT2_SEED_model (yw595/SEED): Menaquinone and Phylloquinone Biosynthesis
Organism: Salmonella enterica subsp. enterica serovar Typhimurium str. LT2
8 reactions and 9 genes.

- Chorismate <=> Isochorismate in the cytosol. Chorismate hydroxymutase (EC 5.4.4.2), encoded by (peg.2233) or (peg.575).
- 2-Oxoglutarate + H+ + Isochorismate => CO2 + 2-Succinyl-5-enolpyruvyl-6-hydroxy-3-cyclohexene-1-carboxylate in the cytosol. 2-succinyl-5-enolpyruvyl-6-hydroxy-3-cyclohexene-1-carboxylate (EC 2.2.1.9), encoded by peg.2232.
- 2-Succinyl-5-enolpyruvyl-6-hydroxy-3-cyclohexene-1-carboxylate => Pyruvate + SHCHC in the cytosol. 2-succinyl-6-hydroxy-2,4-cyclohexadiene-1-carboxylate synthase (EC 4.2.99.20), encoded by peg.2231.
- SHCHC => H2O + Succinylbenzoate in the cytosol. O-succinylbenzoate-CoA synthase (EC 4.2.1.-), encoded by peg.2229.
- ATP + CoA + H+ + Succinylbenzoate => PPi + AMP + Succinylbenzoyl-CoA in the cytosol. O-Succinylbenzoate:CoA ligase (AMP-forming) (EC 6.2.1.26), encoded by peg.2228.
- H+ + Succinylbenzoyl-CoA => H2O + 1,4-Dihydroxy-2-naphthoyl-CoA in the cytosol. rxn05024 (EC 4.1.3.36), encoded by peg.2230.
- 1-4-Dihydroxy-2-naphthoate + Phytyl diphosphate => CO2 + PPi + H+ + Demethylphylloquinone in the cytosol. rxn04673 (EC 2.5.1.-), encoded by peg.3944.
- S-Adenosyl-L-methionine + Demethylphylloquinone => S-Adenosyl-homocysteine + H+ + Vitamin K1 in the cytosol. rxn04674 (EC 2.1.1.-), encoded by peg.3829.